Murein Biosynthesis in an organism or community that the file does not name
Subsystem of M4_S151.asm1 (Gibbons-Lab/2023_cdiff_venturelli), a genome-scale metabolic model of an organism or community that the file does not name. It holds 12 reactions and 7 genes.
The model file names no subsystems; reactions are grouped by the subsystem or pathway that their identifiers have in BiGG, VMH, KEGG or MetaCyc, so a group may be only a fragment of its pathway.

- H2O + Two linked disacharide pentapeptide and tripeptide murein units (uncrosslinked, middle of chain) => D-Alanine + Two linked disacharide tetrapeptide and tripeptide murein units (uncrosslinked, middle of chain) in the periplasm. Murein D,D-carboxypeptidase (murein5p3p) (periplasm) (EC 3.4.16.4), encoded by M4_S151_k141_65_89. MetaNetX MNXR143209.
- H2O + Two linked disacharide tetrapeptide and tripeptide murein units (uncrosslinked, middle of chain) => D-Alanine + Two linked disacharide tripeptide murein units (uncrosslinked, middle of chain) in the periplasm. Murein L,D-carboxypeptidase (murein4p3p) (periplasm) (EC 3.4.17.13), no gene assigned. MetaNetX MNXR143240.
- 2 Undecaprenyl-diphospho-N-acetylmuramoyl-(N-acetylglucosamine)-L-ala-D-glu-meso-2,6-diaminopimeloyl-D-ala-D-ala [cytosol] => 2 H+ [cytosol] + Two linked disacharide pentapeptide murein units (uncrosslinked, middle of chain) [periplasm] + 2 Undecaprenyl diphosphate [cytosol]. Murein polymerizing transglycosylase, encoded by M4_S151_k141_16_6 or M4_S151_k141_53_333 or M4_S151_k141_53_64 or (M4_S151_k141_16_6 and M4_S151_k141_53_333) or (M4_S151_k141_16_6 and M4_S151_k141_53_68) or (M4_S151_k141_16_6 and M4_S151_k141_9_343) or (M4_S151_k141_16_6 and M4_S151_k141_53_333 and M4_S151_k141_53_68). MetaNetX MNXR143249.
- Two linked disacharide pentapeptide murein units (uncrosslinked, middle of chain) => D-Alanine + Two disacharide linked murein units, pentapeptide crosslinked tetrapeptide (A2pm->D-ala) (middle of chain) in the periplasm. Murein crosslinking transpeptidase 1A:(A2pm->D-ala) (periplasm), encoded by M4_S151_k141_53_333 or M4_S151_k141_9_265. MetaNetX MNXR101426.
- H2O + Two disacharide linked murein units, pentapeptide crosslinked tetrapeptide (A2pm->D-ala) (middle of chain) => D-Alanine + Two disacharide linked murein units, tetrapeptide corsslinked tetrapeptide (A2pm->D-ala) (middle of chain) in the periplasm. Murein D,D-carboxypeptidase (murein5px4p) (periplasm) (EC 3.4.16.4), encoded by M4_S151_k141_65_89. MetaNetX MNXR143206.
- Two linked disacharide pentapeptide murein units (uncrosslinked, middle of chain) => D-Alanyl-D-alanine + Two disacharide linked murein units, pentapeptide corsslinked tripeptide (A2pm->A2pm) (middle of chain) in the periplasm. Murein crosslinking transpeptidase 1B:(A2pm->A2pm) (periplasm), encoded by M4_S151_k141_53_333 or M4_S151_k141_9_265. MetaNetX MNXR143204.
- H2O + Two linked disacharide pentapeptide murein units (uncrosslinked, middle of chain) => D-Alanine + Two linked disacharide pentapeptide and tetrapeptide murein units (uncrosslinked, middle of chain) in the periplasm. Murein D,D-carboxypeptidase (murein5p5p) (periplasm) (EC 3.4.16.4), encoded by M4_S151_k141_65_89. MetaNetX MNXR101431.
- H2O + Two linked disacharide pentapeptide and tetrapeptide murein units (uncrosslinked, middle of chain) => D-Alanine + Two linked disacharide tetrapeptide murein units (uncrosslinked, middle of chain) in the periplasm. Murein D,D-carboxypeptidase (murein5p4p) (periplasm) (EC 3.4.16.4), encoded by M4_S151_k141_65_89. MetaNetX MNXR143208.
- H2O + Two linked disacharide tetrapeptide murein units (uncrosslinked, middle of chain) => D-Alanine + Two linked disacharide tetrapeptide and tripeptide murein units (uncrosslinked, middle of chain) in the periplasm. Murein L,D-carboxypeptidase (murein4p4p) (periplasm) (EC 3.4.17.13), no gene assigned. MetaNetX MNXR143238.
- Two linked disacharide pentapeptide murein units (uncrosslinked, middle of chain) [periplasm] + Undecaprenyl-diphospho-N-acetylmuramoyl-(N-acetylglucosamine)-L-ala-D-glu-meso-2,6-diaminopimeloyl-D-ala-D-ala [cytosol] => H+ [cytosol] + Three linked disacharide pentapeptide murein units (uncrosslinked, middle of chain) [periplasm] + Undecaprenyl diphosphate [cytosol]. Murein polymerizing transglycosylase 2 (three linked units), encoded by M4_S151_k141_16_6 or M4_S151_k141_53_333 or (M4_S151_k141_16_6 and M4_S151_k141_53_333) or (M4_S151_k141_16_6 and M4_S151_k141_53_68) or (M4_S151_k141_16_6 and M4_S151_k141_9_343) or (M4_S151_k141_16_6 and M4_S151_k141_53_333 and M4_S151_k141_53_68). MetaNetX MNXR143250.
- Three linked disacharide pentapeptide murein units (uncrosslinked, middle of chain) => 2 D-Alanine + Three disacharide linked murein units (pentapeptide crosslinked tetrapeptide (A2pm->D-ala) tetrapeptide corsslinked tetrapeptide (A2pm->D-ala)) (middle of chain) in the periplasm. Murein crosslinking transpeptidase 1A:(A2pm->D-ala) (periplasm), encoded by M4_S151_k141_53_333 or M4_S151_k141_9_265. MetaNetX MNXR143205.
- H2O + Three disacharide linked murein units (pentapeptide crosslinked tetrapeptide (A2pm->D-ala) tetrapeptide corsslinked tetrapeptide (A2pm->D-ala)) (middle of chain) => D-Alanine + Three disacharide linked murein units (tetrapeptide crosslinked tetrapeptide (A2pm->D-ala) & tetrapeptide corsslinked tetrapeptide (A2pm->D-ala)) (middle of chain) in the periplasm. Murein D,D-carboxypeptidase (murein5px4px4p) (periplasm) (EC 3.4.16.4), encoded by M4_S151_k141_65_89. MetaNetX MNXR143207.

Genes: M4_S151_k141_53_333, M4_S151_k141_9_265, M4_S151_k141_65_89, M4_S151_k141_16_6, M4_S151_k141_53_64, M4_S151_k141_53_68, M4_S151_k141_9_343